One subsystem of Path2Models BMID000000140434, a genome-scale metabolic model of Pseudomonas fluorescens (strain SBW25): 43 reactions and 86 genes.
The model assigns no subsystems; reactions are grouped by the KEGG pathway of their KEGG reaction, so a group may be only a fragment of its pathway. Arrows are two-way because the pipeline did not curate directions.

1. Acetyl-CoA:acetyl-CoA C-acetyltransferase, EC 2.3.1.16, 2.3.1.9
   CoA + acetoacetyl-CoA(4-) <-> 2 acetyl-CoA(4-)  (intracellular)
   Genes: PFLU0655 or PFLU2150 or PFLU3028 or PFLU3297 or PFLU3526 or PFLU4316 or PFLU4662

2. acetyl-CoA:enzyme N6-(dihydrolipoyl)lysine S-acetyltransferase, EC 2.3.1.12
   dihydrolipoylprotein + acetyl-CoA(4-) <-> CoA + [Dihydrolipoyllysine-residue acetyltransferase] S-acetyldihydrolipoyllysine  (intracellular)
   Genes: PFLU0459 or PFLU0460 or PFLU1822 or PFLU3193 or PFLU3918 or PFLU3920 or PFLU3967

3. R03270, EC 1.2.4.1
   H(+) + [Dihydrolipoyllysine-residue acetyltransferase] S-acetyldihydrolipoyllysine + Thiamine diphosphate <-> 2-Hydroxyethyl-ThPP + Enzyme N6-(lipoyl)lysine  (intracellular)
   Genes: PFLU0460 or PFLU3193 or PFLU3918 or PFLU3920 or PFLU0459 or PFLU1822 or PFLU3967

4. pyruvate:thiamin diphosphate acetaldehydetransferase (decarboxylating), EC 1.2.4.1, 2.2.1.6, 4.1.1.1
   H(+) + H(+) + pyruvate + Thiamine diphosphate <-> CO(2) + 2-Hydroxyethyl-ThPP  (intracellular)
   Genes: PFLU0460 or PFLU3193 or PFLU3918 or PFLU3920 or PFLU1503 or PFLU3087 or PFLU5219 or PFLU5220 or PFLU0459 or PFLU1822 or PFLU3967

5. ATP:oxaloacetate carboxy-lyase (transphosphorylating;phosphoenolpyruvate-forming), EC 4.1.1.49
   CO(2) + ADP + phosphoenolpyruvate <-> ATP + oxaloacetate  (intracellular)
   Genes: PFLU0267 or PFLU1239 or MetaCyc_GBYM_5906_MONOMER

6. Pyruvate:carbon-dioxide ligase (ADP-forming), EC 6.4.1.1
   pyruvate + ATP + bicarbonate <-> H(+) + oxaloacetate + ADP + phosphate  (intracellular)
   Genes: PFLU6070 or PFLU6071 or MetaCyc_GBYM_5414_MONOMER or MetaCyc_GBYM_5883_MONOMER

7. phosphate:oxaloacetate carboxy-lyase (adding phosphate;phosphoenolpyruvate-forming), EC 4.1.1.31
   H(+) + oxaloacetate + phosphate <-> CO(2) + H2O + phosphoenolpyruvate  (intracellular)
   Genes: PFLU1239 or PFLU0267

8. (S)-Malate:NADP+ oxidoreductase(oxaloacetate-decarboxylating), EC 1.1.1.38, 1.1.1.39, 1.1.1.40, 4.1.1.3
   CO(2) + pyruvate + NADPH <-> NADP(+) + (S)-malate  (intracellular)
   Genes: PFLU0405

9. (S)-malate hydro-lyase (fumarate-forming), EC 4.2.1.2
   H2O + fumarate(2-) <-> (S)-malate  (intracellular)
   Genes: PFLU0874 or PFLU4314 or PFLU4952 or MetaCyc_GBYM_4503_MONOMER or MetaCyc_GBYM_3902_MONOMER or MetaCyc_GBYM_5652_MONOMER

10. (S)-Malate:(acceptor) oxidoreductase, EC 1.1.5.4, 1.1.99.16
   H(+) + FAD + (S)-malate <-> H(+) + FADH2 + oxaloacetate  (intracellular)
   Genes: PFLU0904 or PFLU1613

11. (S)-Lactate:oxaloacetate oxidoreductase, EC 1.1.99.7
   pyruvate + (S)-malate <-> (S)-lactate + oxaloacetate  (intracellular)
   Genes: PFLU3611 or PFLU4305

12. (S)-Lactate:ferricytochrome-c 2-oxidoreductase, EC 1.1.2.3
   2 H(+) + pyruvate + 2 ferrocytochrome c <-> (S)-lactate + 2 ferricytochrome c  (intracellular)
   Genes: PFLU3611 or PFLU4305

13. (R)-Lactate:ferricytochrome-c 2-oxidoreductase, EC 1.1.2.4
   2 H(+) + pyruvate + 2 ferrocytochrome c <-> 2 ferricytochrome c + (R)-lactate  (intracellular)
   Genes: PFLU3195

14. (R)-Lactate:NAD+ oxidoreductase, EC 1.1.1.28
   H(+) + NADH(2-) + pyruvate <-> (R)-lactate + NAD(+)  (intracellular)
   Genes: PFLU3778 or MetaCyc_GBYM_3374_MONOMER

15. (R)-S-Lactoylglutathione hydrolase, EC 3.1.2.6
   H(+) + (R)-lactate + glutathione <-> (R)-S-lactoylglutathionate(1-) + H2O  (intracellular)
   Genes: PFLU2643 or MetaCyc_GBYM_2262_MONOMER

16. (R)-S-Lactoylglutathione methylglyoxal-lyase (isomerizing), EC 4.4.1.5
   methylglyoxal + glutathione <-> (R)-S-lactoylglutathionate(1-)  (intracellular)
   Genes: PFLU2991 or MetaCyc_GBYM_2604_MONOMER

17. Acetaldehyde:NAD+ oxidoreductase, EC 1.17.1.4, 1.2.1.18, 1.2.1.19, 1.2.1.21, 1.2.1.22, 1.2.1.24, 1.2.1.28, 1.2.1.3, 1.2.1.31, 1.2.1.32, 1.2.1.36, 1.2.1.39, 1.2.1.41, 1.2.1.46, 1.2.1.47, 1.2.1.48, 1.2.1.5, 1.2.1.69, 1.2.1.8, 1.5.1.12
   H2O + acetaldehyde + NAD(+) <-> 2 H(+) + NADH(2-) + acetate  (intracellular)
   Genes: PFLU0549 or PFLU0850 or PFLU4056 or PFLU4112 or PFLU5441 or MetaCyc_GBYM_5424_MONOMER

18. pyruvate:ubiquinone oxidoreductase, EC 1.2.5.1
   H2O + pyruvate + Ubiquinone <-> CO(2) + acetate + Ubiquinol  (intracellular)
   Genes: PFLU2653

19. Acetyl-CoA hydrolase, EC 3.1.2.1
   H2O + acetyl-CoA(4-) <-> H(+) + CoA + acetate  (intracellular)
   Genes: PFLU0110

20. ATP:acetate adenylyltransferase, EC 6.2.1.1
   H(+) + acetate + ATP <-> diphosphate(3-) + acetyl AMP  (intracellular)
   Genes: PFLU2290 or PFLU3213 or PFLU4766 or PFLU5244

21. acetyl adenylate:CoA acetyltransferase, EC 6.2.1.1
   H(+) + AMP + acetyl-CoA(4-) <-> CoA + acetyl AMP  (intracellular)
   Genes: PFLU2290 or PFLU3213 or PFLU4766 or PFLU5244

22. Acetaldehyde:NADP+ oxidoreductase, EC 1.2.1.3, 1.2.1.4, 1.2.1.5
   H2O + NADP(+) + acetaldehyde <-> 2 H(+) + acetate + NADPH  (intracellular)
   Genes: PFLU0549 or PFLU0850 or PFLU4056 or PFLU4112 or PFLU5441

23. Acetate:CoA ligase (ADP-forming), EC 6.2.1.13
   CoA + acetate + ATP <-> acetyl-CoA(4-) + ADP + phosphate  (intracellular)
   Genes: PFLU2290 or PFLU3213 or PFLU4766 or PFLU5244

24. acetyl-CoA:3-methyl-2-oxobutanoate C-acetyltransferase (thioester-hydrolysing, carboxymethyl-forming), EC 2.3.3.13, 4.1.3.12
   H2O + acetyl-CoA(4-) + 3-methyl-2-oxobutanoate <-> H(+) + CoA + (2S)-2-isopropylmalate(2-)  (intracellular)
   Genes: PFLU5050 or MetaCyc_GBYM_4598_MONOMER

25. acetyl-CoA:phosphate acetyltransferase, EC 2.3.1.8
   CoA + acetyl phosphate(2-) <-> acetyl-CoA(4-) + phosphate  (intracellular)
   Genes: PFLU0763 or MetaCyc_GBYM_5991_MONOMER

26. acetyl-CoA:glyoxylate C-acetyltransferase (thioester-hydrolysing, carboxymethyl-forming), EC 2.3.3.9, 4.1.3.2
   H2O + acetyl-CoA(4-) + glyoxylate <-> H(+) + CoA + (S)-malate  (intracellular)
   Genes: PFLU5623 or MetaCyc_GBYM_5676_MONOMER

27. (S)-malate:NAD+ oxidoreductase (decarboxylating), EC 1.1.1.38, 1.1.1.39, 1.1.1.40, 4.1.1.3
   NAD(+) + (S)-malate <-> NADH(2-) + CO(2) + pyruvate  (intracellular)
   Genes: PFLU0405

28. pyruvate:ferredoxin 2-oxidoreductase (CoA-acetylating), EC 1.2.7.-, 1.2.7.1
   H(+) + CO(2) + reduced ferredoxin + acetyl-CoA(4-) <-> CoA + oxidized ferredoxin + pyruvate  (intracellular)
   Genes: PFLU0459 or PFLU0460 or PFLU1822 or PFLU3193 or PFLU3918 or PFLU3920 or PFLU3967

29. ATP:pyruvate 2-O-phosphotransferase, EC 2.7.1.40
   pyruvate + ATP <-> H(+) + ADP + phosphoenolpyruvate  (intracellular)
   Genes: PFLU1799 or PFLU4949 or PFLU5061 or PFLU4620 or MetaCyc_GBYM_4500_MONOMER or MetaCyc_GBYM_6010_MONOMER

30. ATP:pyruvate,water phosphotransferase, EC 2.7.9.2
   H2O + pyruvate + ATP <-> 2 H(+) + AMP + phosphoenolpyruvate + phosphate  (intracellular)
   Genes: PFLU4620 or PFLU1799 or PFLU4949 or MetaCyc_GBYM_4187_MONOMER

31. NTP:pyruvate O2-phosphotransferase, EC 2.7.1.40
   pyruvate + ribonucleoside triphosphate <-> ribonucleoside diphosphate + phosphoenolpyruvate  (intracellular)
   Genes: PFLU1799 or PFLU4949 or PFLU4620

32. GTP:oxaloacetate carboxy-lyase (adding GTP;phosphoenolpyruvate-forming), EC 4.1.1.32
   H(+) + oxaloacetate + GTP <-> CO(2) + GDP(2-) + phosphoenolpyruvate  (intracellular)
   Genes: PFLU0267 or PFLU1239

33. ITP:oxaloacetate carboxy-lyase (adding ITP; phosphoenolpyruvate-forming), EC 4.1.1.32, 4.1.1.49
   H(+) + CO(2) + phosphoenolpyruvate + IDP <-> ITP(3-) + oxaloacetate  (intracellular)
   Genes: PFLU0267 or PFLU1239

34. oxaloacetate carboxy-lyase (pyruvate-forming), EC 1.1.1.38, 1.1.1.40, 4.1.1.-, 4.1.1.3
   H(+) + oxaloacetate <-> CO(2) + pyruvate  (intracellular)
   Genes: PFLU6070 or PFLU6071 or MetaCyc_GBYM_5883_MONOMER

35. (S)-Lactate:NAD+ oxidoreductase, EC 1.1.1.27
   H(+) + NADH(2-) + pyruvate <-> (S)-lactate + NAD(+)  (intracellular)
   Genes: PFLU3611 or PFLU4305

36. enzyme N6-(dihydrolipoyl)lysine:NAD+ oxidoreductase, EC 1.8.1.4
   H(+) + NADH(2-) + Enzyme N6-(lipoyl)lysine <-> dihydrolipoylprotein + NAD(+)  (intracellular)
   Genes: PFLU1822 or PFLU3967 or PFLU1820 or PFLU1821 or PFLU3964 or PFLU3965 or PFLU3966 or PFLU0459 or PFLU0460 or PFLU3193 or PFLU3918 or PFLU3920

37. (R)-Lactaldehyde:NAD+ oxidoreductase, EC 1.1.1.21, 1.1.1.78, 1.1.1.79
   H(+) + NADH(2-) + methylglyoxal <-> NAD(+) + (R)-lactaldehyde  (intracellular)
   Genes: PFLU4037

38. acetaldehyde:NAD+ oxidoreductase (CoA-acetylating), EC 1.2.1.10
   H(+) + NADH(2-) + acetyl-CoA(4-) <-> CoA + acetaldehyde + NAD(+)  (intracellular)

39. (S)-malate:NAD+ oxidoreductase, EC 1.1.1.299, 1.1.1.37, 1.1.1.38
   H(+) + NADH(2-) + oxaloacetate <-> NAD(+) + (S)-malate  (intracellular)

40. Acetyl-CoA:formate C-acetyltransferase, EC 1.97.1.4, 2.3.1.54
   CoA + pyruvate <-> acetyl-CoA(4-) + formate  (intracellular)
   Genes: PFLU0459 or PFLU0460 or PFLU1822 or PFLU3193 or PFLU3918 or PFLU3920 or PFLU3967

41. Acetyl-CoA:carbon-dioxide ligase (ADP-forming), EC 6.4.1.2
   H(+) + malonyl-CoA(5-) + ADP + phosphate <-> acetyl-CoA(4-) + ATP + bicarbonate  (intracellular)
   Genes: PFLU0617 or PFLU0618 or PFLU1286 or PFLU1997 or PFLU4024 or PFLU4025 or PFLU4187

42. ATP:acetate phosphotransferase, EC 2.7.2.1, 2.7.2.15
   acetyl phosphate(2-) + ADP <-> acetate + ATP  (intracellular)
   Genes: MetaCyc_GBYM_4566_MONOMER

43. Succinate:ubiquinone oxidoreductase, EC 1.3.5.1
   succinate(2-) + Ubiquinone <-> Ubiquinol + fumarate(2-)  (intracellular)
   Genes: PFLU1816 or PFLU1817 or PFLU1818 or PFLU1819

Genes: PFLU0549, PFLU0850, PFLU4056, PFLU4112, PFLU5441, MetaCyc_GBYM_5424_MONOMER, PFLU0460, PFLU3193, PFLU3918, PFLU3920, PFLU1503, PFLU3087, PFLU5219, PFLU5220, PFLU0459, PFLU1822, PFLU3967, PFLU1799, PFLU4949, PFLU5061, PFLU4620, MetaCyc_GBYM_4500_MONOMER, MetaCyc_GBYM_6010_MONOMER, PFLU1820, PFLU1821, PFLU3964, PFLU3965, PFLU3966, PFLU0267, PFLU1239, MetaCyc_GBYM_5906_MONOMER, PFLU0874, PFLU4314, PFLU4952, MetaCyc_GBYM_4503_MONOMER, MetaCyc_GBYM_3902_MONOMER, MetaCyc_GBYM_5652_MONOMER, PFLU6070, PFLU6071, MetaCyc_GBYM_5414_MONOMER, MetaCyc_GBYM_5883_MONOMER, PFLU0655, PFLU2150, PFLU3028, PFLU3297, PFLU3526, PFLU4316, PFLU4662, PFLU5050, MetaCyc_GBYM_4598_MONOMER, PFLU0763, MetaCyc_GBYM_5991_MONOMER, MetaCyc_GBYM_4187_MONOMER, PFLU2991, MetaCyc_GBYM_2604_MONOMER, PFLU3778, MetaCyc_GBYM_3374_MONOMER, PFLU3195, PFLU2643, MetaCyc_GBYM_2262_MONOMER, PFLU0405, PFLU0904, PFLU1613, PFLU5623, MetaCyc_GBYM_5676_MONOMER, PFLU3611, PFLU4305, PFLU2653, PFLU2290, PFLU3213, PFLU4766, PFLU5244, PFLU0110, PFLU0617, PFLU0618, PFLU1286, PFLU1997, PFLU4024, PFLU4025, PFLU4187, PFLU4037, PFLU1816, PFLU1817, PFLU1818, PFLU1819, MetaCyc_GBYM_4566_MONOMER

Subsystem: Pyruvate metabolism